One subsystem of Results_151012_ethanol_0.25_iMM904_NADcorrected_1127_FTHFLm_YPEtoh (tlawrence3/Tasmanian-Devil), a genome-scale metabolic model of Saccharomyces cerevisiae S288C: 18 reactions and 12 genes.
The model file names no subsystems; reactions are grouped by the subsystem or pathway that their identifiers have in BiGG, VMH, KEGG or MetaCyc, so a group may be only a fragment of its pathway.

1. 2 aceto 2 hydroxybutanoate synthase  mitochondrial, EC 2.2.1.6
   2_Oxobutanoate + H + Pyruvate → S 2 Aceto 2 hydroxybutanoate + CO2  (mitochondrion)
   Genes: ILV6 [YCL009C] and ILV2 [YMR108W]

2. Ketol acid reductoisomerase  2 Aceto 2 hydroxybutanoate   mitochondrial, EC 1.1.1.86
   S 2 Aceto 2 hydroxybutanoate + H + Nicotinamide adenine dinucleotide phosphate reduced → R 2 3 Dihydroxy 3 methylpentanoate + Nicotinamide adenine dinucleotide phosphate  (mitochondrion)
   Genes: ILV5 [YLR355C]

3. Dihydroxy acid dehydratase  2 3 dihydroxy 3 methylpentanoate   mitochondrial, EC 4.2.1.9
   R 2 3 Dihydroxy 3 methylpentanoate → S 3 Methyl 2 oxopentanoate + H2O  (mitochondrion)
   Genes: ILV3 [YJR016C]

4. Isoleucine transaminase  mitochondrial, EC 2.6.1.42
   2_Oxoglutarate + L_Isoleucine ⇌ S 3 Methyl 2 oxopentanoate + L_Glutamate  (mitochondrion)
   Genes: BAT1 [YHR208W]

5. Acetolactate synthase  mitochondrial, EC 2.2.1.6
   H + 2 Pyruvate → S 2 Acetolactate + CO2  (mitochondrion)
   Genes: ILV6 [YCL009C] and ILV2 [YMR108W]

6. Acetohydroxy acid isomeroreductase  mitochondrial, EC 1.1.1.383, 1.1.1.86
   S 2 Acetolactate + H + Nicotinamide adenine dinucleotide phosphate reduced → R 2 3 Dihydroxy 3 methylbutanoate + Nicotinamide adenine dinucleotide phosphate  (mitochondrion)
   Genes: ILV5 [YLR355C]

7. Dihydroxy acid dehydratase  2 3 dihydroxy 3 methylbutanoate   mitochondrial, EC 4.2.1.9
   R 2 3 Dihydroxy 3 methylbutanoate → 3 Methyl 2 oxobutanoate + H2O  (mitochondrion)
   Genes: ILV3 [YJR016C]

8. 2 isopropylmalate synthase  mitochondrial, EC 2.3.3.13
   3 Methyl 2 oxobutanoate + Acetyl_CoA + H2O → 3 Carboxy 3 hydroxy 4 methylpentanoate + Coenzyme_A + H  (mitochondrion)
   Genes: LEU4 [YNL104C]

9. Isoleucine transaminase, EC 2.6.1.42
   2_Oxoglutarate + L_Isoleucine ⇌ S 3 Methyl 2 oxopentanoate + L_Glutamate  (cytosol)
   Genes: BAT2 [YJR148W]

10. Leucine transaminase, EC 2.6.1.42, 2.6.1.6, 2.6.1.67
   2_Oxoglutarate + L_Leucine ⇌ 4 Methyl 2 oxopentanoate + L_Glutamate  (cytosol)
   Genes: BAT2 [YJR148W]

11. Valine transaminase, EC 2.6.1.42, 2.6.1.6
   2_Oxoglutarate + L_Valine ⇌ 3 Methyl 2 oxobutanoate + L_Glutamate  (cytosol)
   Genes: BAT2 [YJR148W]

12. 2-isopropylmalate synthase, EC 2.3.3.13
   3 Methyl 2 oxobutanoate + Acetyl_CoA + H2O → 3 Carboxy 3 hydroxy 4 methylpentanoate + Coenzyme_A + H  (cytosol)
   Genes: LEU9 [YOR108W] or LEU4 [YNL104C]

13. 2-isopropylmalate hydratase, EC 4.2.1.33
   2_Isopropylmaleate + H2O ⇌ 3 Carboxy 3 hydroxy 4 methylpentanoate  (cytosol)
   Genes: LEU1 [YGL009C]

14. 3-isopropylmalate dehydrogenase, EC 1.1.1.85
   3 Carboxy 2 hydroxy 4 methylpentanoate + Nicotinamide adenine dinucleotide → 3 Carboxy 4 methyl 2 oxopentanoate + H + Nicotinamide adenine dinucleotide reduced  (cytosol)
   Genes: LEU2 [YCL018W]

15. 2-Oxo-4-methyl-3-carboxypentanoate decarboxylation, EC 1.1.1.85
   3 Carboxy 4 methyl 2 oxopentanoate + H → 4 Methyl 2 oxopentanoate + CO2  (cytosol)
   Genes: BAT2 [YJR148W]

16. 3-isopropylmalate dehydratase, EC 4.2.1.33
   3 Carboxy 2 hydroxy 4 methylpentanoate ⇌ 2_Isopropylmaleate + H2O  (cytosol)
   Genes: LEU1 [YGL009C]

17. L-threonine deaminase, EC 4.3.1.19
   L_Threonine → 2_Oxobutanoate + Ammonium  (cytosol)
   Genes: CHA1 [YCL064C] or SRY1 [YKL218C]

18. Valine transaminase  mitochondiral, EC 2.6.1.42, 2.6.1.6
   2_Oxoglutarate + L_Valine → 3 Methyl 2 oxobutanoate + L_Glutamate  (mitochondrion)
   Genes: BAT1 [YHR208W]

Genes: ILV6, ILV2, ILV3, BAT2, BAT1, LEU2, LEU1, LEU9, LEU4, ILV5, CHA1, SRY1

Subsystem: Valine, leucine, and isoleucine metabolism